A KEGG organism pathway
Organism: Chlamydia trachomatis L2/25667R (Prokaryotes > Bacteria > Chlamydiota > Chlamydia)
The steps and any description are KEGG's general ones. This genome's genes are matched to them by orthology.

## Reactions
  Thiamin diphosphate + 2-Oxobutanoate => 2-(alpha-Hydroxypropyl)thiamine diphosphate. 2-Oxobutanoate + Thiamin diphosphate <=> 2-(alpha-Hydroxypropyl)thiamine diphosphate + CO2 (R10996, EC 1.2.4.4). Catalysed by 2-oxoisovalerate dehydrogenase E1 component: L225667R_00353.
  2-(alpha-Hydroxypropyl)thiamine diphosphate + Enzyme N6-(lipoyl)lysine <=> Enzyme N6-(S-propyldihydrolipoyl)lysine + Thiamin diphosphate (R10997, EC 1.2.4.4). Catalysed by 2-oxoisovalerate dehydrogenase E1 component: L225667R_00353.
  Enzyme N6-(dihydrolipoyl)lysine => Enzyme N6-(lipoyl)lysine. Enzyme N6-(dihydrolipoyl)lysine + NAD+ <=> Enzyme N6-(lipoyl)lysine + NADH + H+ (R07618, EC 1.8.1.4). Catalysed by dihydrolipoyl dehydrogenase: L225667R_00587.
  Acetyl-CoA => Malonyl-CoA. ATP + Acetyl-CoA + HCO3- <=> ADP + Orthophosphate + Malonyl-CoA (R00742, EC 6.4.1.2). Catalysed by acetyl-CoA carboxylase, biotin carboxylase subunit: L225667R_00126; acetyl-CoA carboxylase carboxyl transferase subunit alpha: L225667R_00271; acetyl-CoA carboxylase carboxyl transferase subunit beta: L225667R_00299; acetyl-CoA carboxylase biotin carboxyl carrier protein: L225667R_00125.
  Succinate <=> Succinyl-CoA. ATP + Succinate + CoA <=> ADP + Orthophosphate + Succinyl-CoA (R00405, EC 6.2.1.5). Catalysed by succinyl-CoA synthetase alpha subunit: L225667R_00876; succinyl-CoA synthetase beta subunit: L225667R_00875.

## Compounds on the reference map, across all species
Acetyl-CoA; Succinate; Thiamin diphosphate; Malonyl-CoA; Succinyl-CoA; beta-Alanine; Propanoyl-CoA; 2-Oxobutanoate; Glycerone phosphate; Propanoate; (S)-Lactate; 3-Oxopropanoate; (S)-Lactaldehyde; Propanal; Acrylic acid; Methylglyoxal; Propane-1,2-diol; (S)-Methylmalonyl-CoA; Propynoate; Lactoyl-CoA; Propenoyl-CoA; 3-Hydroxypropanoate; (R)-Methylmalonyl-CoA; Methylmalonate; 2-Methylcitrate; beta-Alanyl-CoA; Propanoyl phosphate; (Z)-But-2-ene-1,2,3-tricarboxylate; (2S,3R)-3-Hydroxybutane-1,2,3-tricarboxylate; Hydroxyacetone; 3-Hydroxypropionyl-CoA; Propane-1-ol; Propionyladenylate; 2-Hydroxybutanoic acid; 3-Oxopropionyl-CoA; (S)-Methylmalonate semialdehyde; Enzyme N6-(lipoyl)lysine; Enzyme N6-(dihydrolipoyl)lysine; 2-(alpha-Hydroxypropyl)thiamine diphosphate; Enzyme N6-(S-propyldihydrolipoyl)lysine; 2-Methyl-trans-aconitate

The pathway described above: Propanoate metabolism - Chlamydia trachomatis L2/25667R
KEGG pathway ctrr00640
Class: Metabolism > Carbohydrate metabolism

## Related pathways
  Glycolysis / Gluconeogenesis; Citrate cycle (TCA cycle); Glycine, serine and threonine metabolism; Cysteine and methionine metabolism; Valine, leucine and isoleucine degradation; Pyruvate metabolism; Pantothenate and CoA biosynthesis
